Sulfur metabolism in Ruminococcaceae bacterium UBA6353 (metagenomic species pangenome msp_1355)
Subsystem of Gut microbiome atlas model msp_1355, a genome-scale metabolic model of Ruminococcaceae bacterium UBA6353 (metagenomic species pangenome msp_1355). It holds 3 reactions.
The model file names no subsystems; reactions are grouped by the subsystem or pathway that their identifiers have in BiGG, VMH, KEGG or MetaCyc, so a group may be only a fragment of its pathway.

1. 3'-Phospho-5'-adenylyl sulfate 3'(2')-phosphohydrolase, EC 3.1.3.7
   H2O + 3-phosphoadenylylsulfate -> Phosphate + H+ + APS  (cytosol)

2. Sulfite:oxygen oxidoreductase, EC 1.8.3.1
   H2O + O2 + Sulfite -> H2O2 + Sulfate + H+  (cytosol)

3. hydrogen-sulfide:NADP+ oxidoreductase, EC 1.8.1.2, 1.8.2.2
   3 NADPH + 4 H+ + Sulfite -> 3 H2O + 3 NADP + H2S  (cytosol)